Cardiolipin Biosynthesis CL(10:0/16:0/18:1(9Z)/28:1(9Z)) (PW005272)

Organism: Saccharomyces cerevisiae S288C
Source: YMDB

Proteins:
Probable 1-acyl-sn-glycerol-3-phosphate acyltransferase (SLC1, YDL052C, P33333); Glycerol-3-phosphate O-acyltransferase 1 (GPT1, YBL011W, P32784); Glycerol-3-phosphate O-acyltransferase 2 (GPT2, YKR067W, P36148); Lysophospholipid acyltransferase (ALE1, YOR175C, Q08548); CDP-diacylglycerol--glycerol-3-phosphate 3-phosphatidyltransferase (PGS1, YCL004W, P25578); Phosphatidate cytidylyltransferase (CDS1, YBR029C, P38221); Cardiolipin synthase (CRD1, YDL142C, Q07560); Lipase 5 (TGL5, YOR081C, Q12043); Lipase 4 (TGL4, YKR089C, P36165); Phosphatidylglycerophosphatase GEP4, mitochondrial (GEP4, YHR100C, P38812); Taz1p (N1NWI7); Cld1p (N1P9W4); Mitochondrial distribution and morphology protein 35 (MDM35, YKL053C-A, O60200); Mitochondrial distribution and morphology protein 10 (MDM10, YAL010C, P18409); Maintenance of mitochondrial morphology protein 1 (MMM1, YLL006W, P41800); Mitochondrial distribution and morphology protein 34 (MDM34, YGL219C, P53083); Phosphatidate cytidylyltransferase, mitochondrial (TAM41, YGR046W, P53230); Protein UPS1, mitochondrial (UPS1, YLR193C, Q05776); Lysophosphatidic acid:oleoyl-CoA acyltransferase 1 (LOA1, YPR139C, Q06508); Mitochondrial distribution and morphology protein 12 (MDM12, YOL009C, Q92328)

Metabolites:
Coenzyme A; Glycerol 3-phosphate; Pyrophosphate; LPA(16:0/0:0); Cytidine triphosphate; Palmityl-CoA; Dihydroxyacetone phosphate; Cytidine monophosphate; NADPH; NADP; hexadec-2-enoyl-CoA; palmitoyl-CoA; hydron; water; phosphate; PA(16:0/16:1(9Z)); CL(10:0/16:0/18:1(9Z)/28:1(9Z)); 1-MLCL(0:0/10:0/16:0/18:1(9Z)); 2-MLCL(10:0/16:0/18:1(9Z)/0:0); CDP-DG(10:0/16:0); CDP-DG(18:1(9Z)/28:1(9Z)); PA(10:0/16:0); PGP(16:0/16:0); PG(16:0/16:0); Glycerone phosphate

Reactions of these enzymes among the pathway's metabolites:
1. PA(10:0/16:0) + Hydrogen Ion + Cytidine triphosphate => Pyrophosphate + CDP-DG(10:0/16:0); enzyme: Phosphatidate cytidylyltransferase (CDS1), Phosphatidate cytidylyltransferase, mitochondrial (TAM41)
2. CDP-DG(10:0/16:0) + Glycerol 3-phosphate => PGP(16:0/16:0) + Hydrogen Ion + Cytidine monophosphate; enzyme: CDP-diacylglycerol--glycerol-3-phosphate 3-phosphatidyltransferase (PGS1)
3. PGP(16:0/16:0) + water => phosphate + PG(16:0/16:0); enzyme: Phosphatidylglycerophosphatase GEP4, mitochondrial (GEP4)
4. PG(16:0/16:0) + CDP-DG(18:1(9Z)/28:1(9Z)) => Cytidine monophosphate + Hydrogen Ion + CL(10:0/16:0/18:1(9Z)/28:1(9Z)); enzyme: Cardiolipin synthase (CRD1)
5. CL(10:0/16:0/18:1(9Z)/28:1(9Z)) => 1-MLCL(0:0/10:0/16:0/18:1(9Z)); enzyme: Cld1p (N1P9W4)
6. 2-MLCL(10:0/16:0/18:1(9Z)/0:0) => CL(10:0/16:0/18:1(9Z)/28:1(9Z)); enzyme: Taz1p (N1NWI7)